Vitamin B6 metabolism in Lacticaseibacillus casei
Subsystem of Lactobacillus casei BD-II (Tjmoutinho/Lactobacillus), a genome-scale metabolic model of Lacticaseibacillus casei. It holds 6 reactions and 5 genes.
The model file names no subsystems; reactions are grouped by the subsystem or pathway that their identifiers have in BiGG, VMH, KEGG or MetaCyc, so a group may be only a fragment of its pathway.

1. D-erythrose 4-phosphate:NAD+ oxidoreductase, EC 1.2.1.72
   H2O + NAD + D-Erythrose4-phosphate -> NADH + 2 H+ + 4-Phosphoerythronate  (cytosol)
   Genes: 998820_._3_._peg_._1080 or 998820_._3_._peg_._1579

2. ATP:pyridoxal 5'-phosphotransferase, EC 2.7.1.35
   ATP + Pyridoxal <-> ADP + Pyridoxal phosphate + H+  (cytosol)
   Genes: 998820_._3_._peg_._664 or 998820_._3_._peg_._2298

3. O-Phospho-4-hydroxy-L-threonine phospho-lyase (adding water), EC 4.2.3.1
   H2O + 4-(Phosphonooxy)-threonine -> Phosphate + 4-Hydroxy-L-threonine  (cytosol)
   Genes: 998820_._3_._peg_._2299

4. ATP:pyridoxine 5'-phosphotransferase, EC 2.7.1.-, 2.7.1.35
   ATP + Pyridoxol <-> ADP + H+ + Pyridoxine phosphate  (cytosol)
   Genes: 998820_._3_._peg_._664 or 998820_._3_._peg_._2298

5. ATP:pyridoxal 5'-phosphotransferase, EC 2.7.1.35
   ATP + PM <-> ADP + H+ + Pyridoxamine phosphate  (cytosol)
   Genes: 998820_._3_._peg_._664 or 998820_._3_._peg_._2298

6. Pyridoxal 5-phosphate synthase
   L-Glutamine + Glyceraldehyde3-phosphate + D-Ribulose5-phosphate -> 3 H2O + Phosphate + Pyridoxal phosphate + L-Glutamate + H+  (cytosol)